Sulfur Metabolism (Isethionate) (SMP0440533)

Organism: Chlamydia trachomatis D/UW-3/CX
Category: Metabolite Pathway / Metabolic
Propagated by homology from SMP0000943

Description
The sulfur metabolism pathway starts in three possible ways. The first is the uptake of sulfate through an active transport reaction via a sulfate transport system containing an ATP-binding protein which hydrolyses ATP. Sulfate is converted by the sulfate adenylyltransferase enzymatic complex to adenosine phosphosulfate through the addition of adenine from a molecule of ATP, along with one phosphate group. Adenosine phosphosulfate is further converted to phoaphoadenosine phosphosulfate through an ATP hydrolysis and dehydrogenation reaction by the adenylyl-sulfate kinase. Phoaphoadenosine phosphosulfate is finally dehydrogenated and converted to sulfite by phosphoadenosine phosphosulfate reductase. This reaction requires magnesium, and adenosine 3',5'-diphosphate is the bi-product. A thioredoxin is also oxidized. Sulfite can also be produced from the dehydrogenation of cyanide along with the conversion of thiosulfate to thiocyanate by the thiosulfate sulfurtransferase enzymatic complex. Sulfite next undergoes a series of reactions that lead to the production of pyruvic acid, which is a precursor for pathways such as gluconeogenesis. The first reaction in this series is the conversion of sulfite to hydrogen sulfide through hygrogenation and the deoxygenation of sulfite to form a water molecule. The reaction is catalyzed by the sulfite reductase [NADPH] flavoprotein alpha and beta components. Siroheme, 4Fe-4S, flavin mononucleotide, and FAD function as cofactors or prosthetic groups. Hydrogen sulfide next undergoes dehydrogenation in a reversible reaction to form L-Cysteine and acetic acid, via the cysteine synthase complex and the coenzyme pyridoxal 5'-phosphate. L-Cysteine is dehydrogenated and converted to 2-aminoacrylic acid (a bronsted acid) and hydrogen sulfide(which may be reused) by a larger enzymatic complex composed of cysteine synthase A/B, protein malY, cystathionine-β-lyase, and tryptophanase, along with the coenzyme pyridoxal 5'-phosphate. 2-aminoacrylic acid isomerizes to 2-iminopropanoate, which along with a water molecule and a hydrogen ion is lastly converted to pyruvic acid and ammonium in a spontaneous fashion. The second possible initial starting point for sulfur metabolism is the import of taurine(an alternate sulfur source) into the cytoplasm via the taurine ABC transporter complex. Taurine, oxoglutaric acid, and oxygen are converted to sulfite by the alpha-ketoglutarate-dependent taurine dioxygenase. Carbon dioxide, succinic acid, and aminoacetaldehyde are bi-products of this reaction. Sulfite next enters pyruvic acid synthesis as already described. The third variant of sulfur metabolism starts with the import of an alkyl sulfate, in this case 1-butanesulfonate, into the cytoplasm via an aliphatic sulfonate ABC transporter complex which hydrolyses ATP. 1-butanesulfonate is dehydrogenated and along with oxygen is converted to sulfite and betaine aldehyde by the FMNH2-dependent alkanesulfonate monooxygenase enzyme. Water and flavin mononucleotide(which is used in a subsequent reaction as a prosthetic group) are also produced. Sulfite is next converted to pyruvic acid by the process already described.